athaliana (AuReMe/aureme_docker): Taurine and hypotaurine metabolism
Organism: an organism or community that the file does not name
3 reactions and 2 genes.

1. glutamate decarboxylase 2 (GAD 2), EC 4.1.1.29
   L-Cysteate → Taurine + CO2_c  (cytosol)

2. gamma-glutamyltranspeptidase family protein, EC 2.3.2.2
   (5-L-Glutamyl)-peptide + Taurine → Peptide + 5-L-Glutamyl-taurine  (cytosol)
   Genes: Q8VYW6_AT4G39640 or Q39078_AT4G39640

3. glutamate decarboxylase 2 (GAD 2), EC 4.1.1.29
   3-Sulfino-L-alanine → Hypotaurine + CO2_c  (cytosol)